Cardiolipin Biosynthesis CL(8:0/16:0/i-18:0/i-19:0) (SMP0234579)

Organism: Homo sapiens
Category: Metabolite Pathway / Metabolic

Summary:
Cardiolipin (CL) is an important component of the inner mitochondrial membrane where it constitutes about 20% of the total lipid composition. It is essential for the optimal function of numerous enzymes that are involved in mitochondrial energy metabolism (Wikipedia). Cardiolipin biosynthesis occurs mainly in the mitochondria, but there also exists an alternative synthesis route for CDP-diacylglycerol that takes place in the endoplasmic reticulum. This second route may supplement this pathway. All membrane-localized enzymes are coloured dark green in the image. First, dihydroxyacetone phosphate (or glycerone phosphate) from glycolysis is used by the cytosolic enzyme glycerol-3-phosphate dehydrogenase [NAD(+)] to synthesize sn-glycerol 3-phosphate. Second, the mitochondrial outer membrane enzyme glycerol-3-phosphate acyltransferase esterifies an acyl-group to the sn-1 position of sn-glycerol 3-phosphate to form 1-acyl-sn-glycerol 3-phosphate (lysophosphatidic acid or LPA). Third, the enzyme 1-acyl-sn-glycerol-3-phosphate acyltransferase converts LPA into phosphatidic acid (PA or 1,2-diacyl-sn-glycerol 3-phosphate) by esterifying an acyl-group to the sn-2 position of the glycerol backbone. PA is then transferred to the inner mitochondrial membrane to continue cardiolipin synthesis. Fourth, magnesium-dependent phosphatidate cytidylyltransferase catalyzes the conversion of PA into CDP-diacylglycerol. Fifth, CDP-diacylglycerol--glycerol-3-phosphate 3-phosphatidyltransferase synthesizes phosphatidylglycerophosphate (PGP). Sixth, phosphatidylglycerophosphatase and protein-tyrosine phosphatase dephosphorylates PGP to form phosphatidylglycerol (PG). Last, cardiolipin synthase catalyzes the synthesis of cardiolipin by transferring a phosphatidyl group from a second CDP-diacylglycerol to PG. It requires a divalent metal cation cofactor.

Reactions among these elements:
1. Dihydroxyacetone phosphate + NADH => Glycerol 3-phosphate + NAD; enzyme: Glycerol-3-phosphate dehydrogenase [NAD(+)], cytoplasmic (GPD1)
2. Octanoyl-CoA + Glycerol 3-phosphate => Coenzyme A + LysoPA(8:0/0:0); enzyme: Glycerol-3-phosphate acyltransferase (GPAM)

Proteins:
Glycerol-3-phosphate dehydrogenase [NAD(+)], cytoplasmic (GPD1, P21695); 1-Acyl-sn-glycerol-3-phosphate acyltransferase epsilon (AGPAT5, Q9NUQ2); Phosphatidate cytidylyltransferase 2 (CDS2, O95674); CDP-diacylglycerol--glycerol-3-phosphate 3-phosphatidyltransferase, mitochondrial (PGS1, Q32NB8); Phosphatidylglycerophosphatase and protein-tyrosine phosphatase 1 (PTPMT1, Q8WUK0); Cardiolipin synthase (CRLS1, Q9UJA2); Glycerol-3-phosphate acyltransferase

Genes in the diagram:
GPAM

Metabolites:
CDP-DG(i-18:0/i-19:0); Coenzyme A; Cytidine monophosphate; Cytidine triphosphate; Dihydroxyacetone phosphate; Glycerol 3-phosphate; Hydrogen Ion; LysoPA(8:0/0:0); NAD; NADH; Octanoyl-CoA; PA(8:0/16:0); PG(16:0/16:0); Phosphate; Pyrophosphate; Water

References:
PMID 16678169, PMID 21173190, PMID 22409430, PMID 16460752, PMID 24549054, PMID 7772607, PMID 14702039, PMID 17974005